One subsystem of KBase model GCF_000145275.1, a genome-scale metabolic model of Clostridium cellulovorans 743B: 16 reactions and 15 genes.
The model file names no subsystems; reactions are grouped by the subsystem or pathway that their identifiers have in BiGG, VMH, KEGG or MetaCyc, so a group may be only a fragment of its pathway.

1. N2-Acetyl-L-ornithine:2-oxoglutarate aminotransferase, EC 2.6.1.11
   2-Oxoglutarate + N-Acetylornithine <-> L-Glutamate + 2-Acetamido-5-oxopentanoate  (cytosol)
   Genes: CLOCEL_RS20245
   KEGG R02283

2. ATP:L-glutamate 5-phosphotransferase, EC 2.7.2.11
   ATP + L-Glutamate <-> ADP + L-Glutamyl 5-phosphate  (cytosol)
   Genes: CLOCEL_RS07730
   KEGG R00239

3. L-glutamate-5-semialdehyde:NADP+ 5-oxidoreductase (phosphorylating), EC 1.2.1.41
   NADPH + H+ + L-Glutamyl 5-phosphate -> NADP + Phosphate + L-Glutamate5-semialdehyde  (cytosol)
   Genes: CLOCEL_RS21520 and CLOCEL_RS07735
   KEGG R03313

4. L-glutamate 5-semialdehyde dehydratase (spontaneous)
   L-Glutamate5-semialdehyde -> H2O + H+ + 1-Pyrroline-5-carboxylate  (cytosol)
   KEGG R03314

5. L-Proline:NADP+ 5-oxidoreductase, EC 1.5.1.2
   NADP + L-Proline <-> NADPH + 2 H+ + 1-Pyrroline-5-carboxylate  (cytosol)
   Genes: CLOCEL_RS13670
   KEGG R01251

6. L-Proline:NAD+ 5-oxidoreductase, EC 1.5.1.2
   NAD + L-Proline <-> NADH + 2 H+ + 1-Pyrroline-5-carboxylate  (cytosol)
   Genes: CLOCEL_RS13670
   KEGG R01248

7. Acetyl-CoA:L-glutamate N-acetyltransferase, EC 2.3.1.1
   Acetyl-CoA + L-Glutamate -> CoA + H+ + N-Acetyl-L-glutamate  (cytosol)
   Genes: CLOCEL_RS20235
   KEGG R00259

8. N2-Acetyl-L-ornithine:L-glutamate N-acetyltransferase, EC 2.3.1.35
   L-Glutamate + N-Acetylornithine <-> Ornithine + N-Acetyl-L-glutamate  (cytosol)
   Genes: CLOCEL_RS20235
   KEGG R02282

9. L-ornithine ammonia-lyase (cyclizing; L-proline-forming), EC 4.3.1.12
   Ornithine -> NH3 + L-Proline  (cytosol)
   Genes: CLOCEL_RS15770
   KEGG R00671

10. Carbamoyl-phosphate:L-ornithine carbamoyltransferase, EC 2.1.3.3
   Ornithine + Carbamoylphosphate -> Phosphate + H+ + Citrulline  (cytosol)
   Genes: CLOCEL_RS10765 and CLOCEL_RS20220
   KEGG R01398

11. L-ornithine carboxy-lyase (putrescine-forming), EC 4.1.1.17
   Ornithine + H+ -> CO2 + Putrescine  (cytosol)
   KEGG R00670

12. ATP:N-acetyl-L-glutamate 5-phosphotransferase, EC 2.7.2.8
   ATP + N-Acetyl-L-glutamate <-> ADP + n-acetylglutamyl-phosphate  (cytosol)
   Genes: CLOCEL_RS10770
   KEGG R02649

13. N-acetyl-L-glutamate-5-semialdehyde:NADP+ 5-oxidoreductase (phosphrylating), EC 1.2.1.38
   NADPH + H+ + n-acetylglutamyl-phosphate -> NADP + Phosphate + 2-Acetamido-5-oxopentanoate  (cytosol)
   Genes: CLOCEL_RS13030 and CLOCEL_RS20240
   KEGG R03443

14. 4-Guanidinobutanamide amidohydrolase, EC 3.5.1.4
   H2O + 4-Guanidinobutanamide -> NH3 + 4-Guanidinobutanoate  (cytosol)
   Genes: CLOCEL_RS15570
   KEGG R03180

15. L-arginine carboxy-lyase (agmatine-forming), EC 4.1.1.19
   L-Arginine + H+ -> CO2 + Agmatine  (cytosol)
   Genes: CLOCEL_RS10650
   KEGG R00566

16. L-Arginine amidinohydrolase, EC 3.5.3.1
   H2O + L-Arginine -> Ornithine + Urea  (cytosol)
   Genes: CLOCEL_RS08385
   KEGG R00551

Subsystem: Arginine and proline metabolism